Nitrogen metabolism - Bacillus sp. E25
KEGG pathway baez00910
Organism: Bacillus sp. E25 (Prokaryotes > Bacteria > Bacilli > Bacillus)
Derived from the reference map by orthology, which does not show that the pathway is active here.
Class: Metabolism > Energy metabolism

The biological process of the nitrogen cycle is a complex interplay among different microorganisms catalyzing different reactions, where nitrogen is found in various oxidation states ranging from +5 in nitrate to -3 in ammonia. The core nitrogen cycle involves four reduction pathways and two oxidation pathways. Nitrogen fixation is the process of reducing atmospheric molecular nitrogen to ammonia, a biologically useful reduced form incorporated into amino acids and other vital compounds. The ability of fixing atmospheric nitrogen by the nitrogenase enzyme complex is present in restricted prokaryotes (diazotrophs). The other reduction pathways are assimilatory nitrate reduction and dissimilatory nitrate reduction both for conversion to ammonia, and denitrification. Denitrification is a respiration in which nitrate or nitrite is reduced as a terminal electron acceptor under low oxygen or anoxic conditions, producing gaseous nitrogen compounds (N2, NO and N2O) to the atmosphere. The two oxidation pathways are nitrification and anaerobic ammonium oxidation (anammox). Nitrification is the oxidation of ammonia (NH3) with oxygen into nitrite followed by the oxidation of nitrite into nitrate. The first step is performed by ammonia-oxidizing microorganisms (e.g., Nitrosomonas and Nitrosococcus) and the second step by nitrite-oxidizing microorganisms (e.g., Nitrobacter). Anammox is a biochemical process of oxidizing ammonium (NH4+) into dinitrogen gas (N2) using nitrite as an electron acceptor. It occurs in the anammoxosome, a membrane bound compartment inside the cytoplasm, of anammox bacteria (e.g., Planctomycetes).

Assimilatory nitrate reduction, nitrate => ammonia (module M00531, partly present):
1) Nitrate <=> Nitrite. Nitrite + Acceptor + H2O <=> Nitrate + Reduced acceptor (R00798, EC 1.7.99.-). Catalysed by nitrate reductase / nitrite oxidoreductase, alpha subunit: DPQ26_10760; nitrate reductase / nitrite oxidoreductase, beta subunit: narH (DPQ26_10765); nitrate reductase gamma subunit: narI (DPQ26_10775).
2) Nitrite => Ammonia. Ammonia + 2 H2O + 6 Oxidized ferredoxin <=> Nitrite + 6 Reduced ferredoxin + 6 H+ (R00790, EC 1.7.7.1). Catalysed by ferredoxin-nitrite reductase: DPQ26_07540. Alternatively: Ammonia + 3 NAD+ + 2 H2O <=> Nitrite + 3 NADH + 3 H+ (R00787, EC 1.7.1.4). Catalysed by nitrite reductase [NAD(P)H] small subunit: nirD (DPQ26_10840); nitrite reductase [NAD(P)H] large subunit: DPQ26_10845. Alternatively: Ammonia + 3 NADP+ + 2 H2O <=> Nitrite + 3 NADPH + 3 H+ (R00789, EC 1.7.1.4). Catalysed by nitrite reductase [NAD(P)H] small subunit: nirD; nitrite reductase [NAD(P)H] large subunit: DPQ26_10845.

Further reactions:
Nitrate => Nitrite. Nitrate + Hydroquinone <=> Nitrite + Quinone + H2O (R09497, EC 1.7.5.1). Catalysed by nitrate reductase / nitrite oxidoreductase, alpha subunit: DPQ26_10760; nitrate reductase / nitrite oxidoreductase, beta subunit: narH; nitrate reductase gamma subunit: narI.
Carbamoyl phosphate => Carbamate. ATP + Carbamate <=> ADP + Carbamoyl phosphate (R01395, EC 2.7.2.2). Catalysed by carbamate kinase: arcC (DPQ26_02375).
Ammonia => L-Glutamine. ATP + L-Glutamate + Ammonia <=> ADP + Orthophosphate + L-Glutamine (R00253, EC 6.3.1.2). Catalysed by glutamine synthetase: glnA (DPQ26_21375).
L-Glutamate <=> Ammonia. L-Glutamate + NAD+ + H2O <=> 2-Oxoglutarate + Ammonia + NADH + H+ (R00243, EC 1.4.1.2). Catalysed by glutamate dehydrogenase: DPQ26_07860.
L-Glutamate <=> Ammonia. L-Glutamate + NADP+ + H2O <=> 2-Oxoglutarate + Ammonia + NADPH + H+ (R00248, EC 1.4.1.13). Catalysed by glutamate synthase (NADPH) large chain: DPQ26_02900.
L-Glutamine => L-Glutamate. 2 L-Glutamate + NADP+ <=> L-Glutamine + 2-Oxoglutarate + NADPH + H+ (R00114, EC 1.4.1.13). Catalysed by glutamate synthase (NADPH) large chain: DPQ26_02900.
CO2 => HCO3-. HCO3- + H+ <=> CO2 + H2O (R10092, EC 4.2.1.1). Catalysed by carbonic anhydrase: DPQ26_26920, DPQ26_28445.
HCO3- + Cyanate => Carbamate. Cyanate + H+ + HCO3- <=> CO2 + Carbamate (R03546, EC 4.2.1.104). Catalysed by cyanate lyase: cynS (DPQ26_28450).
Hydroxylamine => Ammonia. Ammonia + NAD+ + H2O <=> Hydroxylamine + NADH + H+ (R00143, EC 1.7.99.1). Catalysed by hydroxylamine reductase: DPQ26_19910.
2-Nitropropane => Nitrite. Ethylnitronate + Oxygen + Reduced FMN <=> Acetaldehyde + Nitrite + FMN + H2O (R00025, EC 1.13.12.16). Catalysed by nitronate monooxygenase: DPQ26_07275, DPQ26_18570.

Other genes on the map:
DPQ26_10810: NarK/NasA family nitrate transporter [K02575]
